Valine, leucine, and isoleucine metabolism in Enterococcus faecium E2369
Subsystem of AGORA2 Enterococcus faecium E2369, a genome-scale metabolic model of Enterococcus faecium E2369, version 2.01. It holds 7 reactions and 4 genes.

- H+ + Pyruvate + Thiamine diphosphate => CO2 + Hydroxy ethyl Thiamin diphosphate in the cytosol. pyruvatethiamin diphosphate acetaldehydetransferase (EC 2.2.1.6), encoded by OM5_RS04645 or (OM5_RS09415 and OM5_RS09410). MetaNetX MNXR73600.
- 2-Oxoglutarate + L-isoleucine <=> 3-methyl-2-oxopentanoate + L-glutamate in the cytosol. Isoleucine Transaminase (EC 2.6.1.42), encoded by 1138932.3.850_18.peg. Rhea 24804; KEGG R02199; MetaNetX MNXR96228.
- 3-methyl-2-oxopentanoate + CoA + NAD+ => 2-methylbutanoyl-CoA(4-) + CO2 + NADH in the cytosol. 2-oxoisovalerate dehydrogenase (acylating; 3-methyl-2-oxopentanoate) (EC 1.2.1.25), no gene assigned. MetaNetX MNXR79602.
- 2-Oxoglutarate + L-leucine <=> 4-methyl-2-oxopentanoate + L-glutamate in the cytosol. Leucine Transaminase (EC 2.6.1.42, 2.6.1.6, 2.6.1.67), encoded by 1138932.3.850_18.peg. Rhea 18324; KEGG R01090; MetaNetX MNXR96229.
- 4-methyl-2-oxopentanoate + CoA + NAD+ <=> CO2 + Isovaleryl-CoA + NADH in the cytosol. 2-oxoisovalerate dehydrogenase (acylating; 4-methyl-2-oxopentaoate) (EC 1.2.1.25), no gene assigned. MetaNetX MNXR3955.
- 2-Oxoglutarate + L-valine <=> 3-methyl-2-oxobutanoate + L-glutamate in the cytosol. Valine Transaminase (EC 2.6.1.42, 2.6.1.6), encoded by 1138932.3.850_18.peg. KEGG R01214; MetaNetX MNXR96230.
- S-Acetyldihydrolipoamide + Thiamine diphosphate => Hydroxy ethyl Thiamin diphosphate + lipoamide in the cytosol. Lipoamide synthase (EC 1.2.4.1), encoded by OM5_RS09415 and OM5_RS09410. MetaNetX MNXR79609.